Methionine and cysteine metabolism in Eggerthella sp. YY7918
Subsystem of AGORA 1.03 Eggerthella sp. YY7918, a genome-scale metabolic model of Eggerthella sp. YY7918. It holds 11 reactions and 10 genes.

reaction | equation | compartment | EC | gene rule | PMID
AHC: Adenosylhomocysteinase | S-Adenosyl-L-homocysteine + H2O <-> Adenosine + L-homocysteine | cytosol | - | 502558.6.peg.1067 or 502558.6.peg.1844 or 502558.6.peg.2687 | -
AHSERL3: O-Acetyl-L-homoserine acetate-lyase | O-Acetyl-L-homoserine + Reduced thioredoxin + thiosulfate(2-) <-> acetate + H+ + L-homocysteine + Sulfite + Oxidized thioredoxin | cytosol | - | 502558.6.peg.2269 | -
CYSS3r: cysteine synthase (Thiosulfate) | O-Acetyl-L-serine + Reduced thioredoxin + thiosulfate(2-) <-> acetate + L-cysteine + H+ + Sulfite + Oxidized thioredoxin | cytosol | - | 502558.6.peg.2688 or 502558.6.peg.377 | -
CYSTS: Cystathionine Beta-Synthase | L-homocysteine + L-serine -> L-cystathionine + H2O | cytosol | 4.2.1.22 | - | -
CYSTGL: Cystathionine G-Lyase | L-cystathionine + H2O -> 2-Oxobutanoate + L-cysteine + Ammonium | cytosol | 4.4.1.1 | - | -
AHSERL2: O-acetylhomoserine (thiol)-lyase | O-Acetyl-L-homoserine + Hydrogen sulfide -> acetate + H+ + L-homocysteine | cytosol | 2.5.1.49 | 502558.6.peg.2269 | -
HSST: homoserine O-succinyltransferase | L-homoserine + Succinyl-CoA -> CoA + O-Succinyl-L-homoserine | cytosol | 2.3.1.46 | 502558.6.peg.2270 | -
SHSL2: O-succinylhomoserine lyase (H2S), irreversible | Hydrogen sulfide + O-Succinyl-L-homoserine -> H+ + L-homocysteine + Succinate | cytosol | 2.5.1.-, 2.5.1.48 | 502558.6.peg.2269 | -
METAT: Methionine Adenosyltransferase | ATP + H2O + L-methionine -> S-Adenosyl-L-methionine + phosphate + Diphosphate | cytosol | 2.5.1.6 | 502558.6.peg.2689 or 502558.6.peg.1180 | -
SERATi: Serine acetyltransferase (EC 2.3.1.30) | Acetyl-CoA + L-serine -> O-Acetyl-L-serine + CoA | cytosol | - | 502558.6.peg.729 | -
CYSS: cysteine synthase | O-Acetyl-L-serine + Hydrogen sulfide -> acetate + L-cysteine + H+ | cytosol | 2.5.1.47, 2.5.1.65 | 502558.6.peg.2688 or 502558.6.peg.377 | -